EMBL GEMs Oscillatoria nigro viridis PCC 7112: Exchange and demand reactions
Organism: Oscillatoria nigro viridis PCC 7112
117 reactions.

Boundary reactions, extracellular space, both ways: D-Glucose; H2O; 1,4-alpha-D-glucan; H+; Bicarbonate; L-Leucine; 3-Oxoadipate; 4-Hydroxybenzoate; 4-Hydroxy-L-threonine; Chloride; L Arabinitol; 4-Aminobutanoate; Acetaldehyde; Acetate; Choline; Phosphate; R Acetoin; Ammonium; Glycine; L-Arginine; AMP; Maltose; D Arabinose; Fe3+; L-Lysine; Ornithine; L-Aspartate; L-Phenylalanine; Arsenite; Arsenate; Potassium; L-Proline; Methanol; Butanol; Butyrate (n-C4:0); Calcium; 1,5-Diaminopentane; Magnesium; Mn2+; Co2+; Zinc; Succinate; Formate; Oxalate; CO2; Cu2+; Cyanate; O2; L-Glutamate; Cytidine; Diacetyl; Deoxycytidine; DTMP; Ethanolamine; Ethanol; H2; Formaldehyde; Fe2+; Enterochelin; Formamide; D-Glucose 1-phosphate; Alpha-D-Galactose 1-phosphate; D-Galactose; D-Galactarate; Galactitol; D-Gluconate; D-Glucuronate; Glycerol 3-phosphate; D-Glyceraldehyde; Glycine betaine; Glycogen; Glycerol; Guanine; Hydrogen sulfide; L-Histidine; 4-Hydroxyphenylacetate; Hypoxanthine; Taurine; Indole 3 acetaldehyde; L-Isoleucine; Myo-Inositol; Lactose; Maltoheptaose; Melibiose; L-Methionine; Molybdate; Nitrogen; Nitrite; Nitrate; Nitric oxide; Uridine; Undecaprenyl diphosphate galactose-rhamnose-mannose-abequose-acetyl; Phenylacetic acid; Propionate (n-C3:0); Putrescine; Pyridoxine; Pyruvate; Sulfate; L-Valine; Spermidine; Urea; D-Ribose; Salmochelin-S4-Fe-III; Salmochelin-S4; Sulfur; Thymidine; Toluene; Trehalose; Xanthine; D-Xylose.

Boundary reactions, cytosol, leaves the system: 2-Octaprenyl-6-hydroxyphenol; 4-Hydroxy-benzyl alcohol; 5'-deoxyribose; Bis-molybdopterin guanine dinucleotide; Heme O; Lipoate (protein bound); Siroheme.